One subsystem of Lreu_draft_3 (Lactobacillus_reuteri_MM41A_GEM), a genome-scale metabolic model of Limosilactobacillus reuteri: 4 reactions and 7 genes.
The model file names no subsystems; reactions are grouped by the subsystem or pathway that their identifiers have in BiGG, VMH, KEGG or MetaCyc, so a group may be only a fragment of its pathway.

1. Deoxyadenosine kinase, EC 2.7.1.145, 2.7.1.74, 2.7.1.76
   ATP + Deoxyadenosine => ADP + DAMP + H+  (cytosol)
   Genes: (LLMG_RS06755_missing or MBLCLPDI_01655) or (MBLCLPDI_01425 or MBLCLPDI_01655)

2. Deoxyguanosine kinase, EC 2.7.1.113, 2.7.1.145, 2.7.1.74
   ATP + Deoxyguanosine => ADP + DGMP + H+  (cytosol)
   Genes: (MBLCLPDI_01655 or LLMG_RS06755_missing) or (MBLCLPDI_01655 or MBLCLPDI_01425)

3. gnnuc, EC 3.2.2.1, 3.2.2.8
   Guanosine + H2O => Guanine + D-Ribose  (cytosol)
   Genes: MBLCLPDI_01814 or lp_2825_missing or MBLCLPDI_00108

4. nucleoside diphophate kinase ATPIDP, EC 2.7.4.6
   ATP + IDP <=> ADP + ITP  (cytosol)
   Genes: MBLCLPDI_00219

Genes: LLMG_RS06755_missing, MBLCLPDI_01655, MBLCLPDI_01425, MBLCLPDI_01814, lp_2825_missing, MBLCLPDI_00108, MBLCLPDI_00219

Subsystem: Purine metabolism